A KEGG organism pathway
Organism: Proteus sp. NMG38-2 (Prokaryotes > Bacteria > Enterobacteria > Proteus)
Genes are placed on KEGG's reference pathway by orthology. The organism may not use every step.
Only part of this genome's gene assignments is listed here.

Reactions:
Palmitoyl-CoA => Hexadecanoic acid. Palmitoyl-CoA + H2O <=> CoA + Hexadecanoic acid (R01274, EC 3.1.2.20, 3.1.2.-). Catalysed by acyl-CoA thioesterase II: tesB (LG402_03755); acyl-CoA thioesterase: yciA (LG402_09010).

The pathway described above: Biosynthesis of unsaturated fatty acids - Proteus sp. NMG38-2
KEGG pathway pron01040
Class: Metabolism > Lipid metabolism
